EMBL GEMs Aeromicrobium massiliense JC14: Amino Acid Metabolism
Organism: Aeromicrobium massiliense JC14
3 reactions and 6 genes.
The model file names no subsystems; reactions are grouped by the subsystem or pathway that their identifiers have in BiGG, VMH, KEGG or MetaCyc, so a group may be only a fragment of its pathway.

1. Pyridoxal-5-phosphate synthase (PLPS)
   Glyceraldehyde 3-phosphate + L-Glutamine + Alpha-D-Ribose 5-phosphate -> L-Glutamate + H+ + 3 H2O + Phosphate + Pyridoxal 5'-phosphate  (cytosol)
   Genes: WP_019146506.1 and WP_019146507.1

2. Ornithine transacetylase (ORNTAC), EC 2.3.1.35
   N2-Acetyl-L-ornithine + L-Glutamate <-> N-Acetyl-L-glutamate + Ornithine  (cytosol)
   Genes: WP_019143505.1 or WP_019146574.1

3. PUTA3, EC 1.2.1.88
   L-Glutamate 5-semialdehyde + H2O + NAD+ -> L-Glutamate + 2 H+ + NADH  (cytosol)
   Genes: WP_019144873.1 or WP_019145562.1